Reactions with no subsystem in Caldicellulosiruptor bescii (strain ATCC BAA-1888 / DSM 6725 / Z-1320) (part 4 of 4)
Subsystem of Path2Models BMID000000140995, a genome-scale metabolic model of Caldicellulosiruptor bescii (strain ATCC BAA-1888 / DSM 6725 / Z-1320). It holds 477 reactions and 324 genes.

- H(+) + a peptidoglycan dimer (meso-diaminopimelate containing) + Undecaprenyl diphosphate <-> 2 N-acetylmuramoyl-L-alanyl-D-glutamyl-meso-2,6-diaminopimelyl-D-alanyl-D-alanine-diphosphoundecaprenyl-N-acetylglucosamine in the intracellular. MNXR63920_i (EC 2.4.1.129), encoded by MetaCyc_GH8H_789_MONOMER or MetaCyc_GH8H_1323_MONOMER.
- H2O + alpha-D-glucosiduronic acid <-> H(+) + a primary alcohol + D-glucuronate in the intracellular. MNXR61688_i (EC 3.2.1.139), encoded by MetaCyc_GH8H_871_MONOMER.
- acceptor beta-D-glucuronoside + H2O <-> a primary alcohol + D-glucuronate in the intracellular. MNXR61891_i (EC 3.2.1.31), encoded by MetaCyc_GH8H_2128_MONOMER or MetaCyc_GH8H_2131_MONOMER.
- H2O + alpha-L-fucoside <-> L-fucose + a primary alcohol in the intracellular. alpha-L-fucoside fucohydrolase (EC 3.2.1.51), encoded by MetaCyc_GH8H_2114_MONOMER.
- a primary alcohol + phosphate <-> phosphate monoester (0) + H2O in the intracellular. phosphate-monoester phosphohydrolase (EC 3.1.3.1, 3.1.3.2), encoded by MetaCyc_GH8H_1305_MONOMER or MetaCyc_GH8H_2811_MONOMER.
- H2O + glycerol 1-phosphodiester <-> H(+) + sn-glycerol 3-phosphate(2-) + a primary alcohol in the intracellular. Glycerophosphodiester glycerophosphohydrolase (EC 3.1.4.46), encoded by MetaCyc_GH8H_2249_MONOMER.
- sn-glycerol 1-phosphate(2-) + a diacylglycerol prolipoprotein <-> a prolipoprotein + sn-glycerol 3-phosphate(2-) in the intracellular. MNXR63856_i, encoded by MetaCyc_GH8H_784_MONOMER.
- keto-D-fructuronate <-> D-glucuronate in the intracellular. MNXR61965_i (EC 5.3.1.12), encoded by MetaCyc_GH8H_1421_MONOMER.
- H(+) + D-ribulose 5-phosphate(2-) + ADP <-> ATP + D-ribulose in the intracellular. MNXR4586_i (EC 2.7.1.16, 2.7.1.47), no gene assigned.
- H(+) + pyrimidine nucleoside + phosphate <-> alpha-D-ribose 1-phosphate(2-) + pyrimidine nucleobase in the intracellular. MNXR62083_i (EC 2.4.2.2), encoded by MetaCyc_GH8H_1814_MONOMER.
- a (1->5)-α-L-arabinan oligosaccharide <-> an L-arabinan + H2O in the intracellular. MNXR19809_i (EC 3.2.1.99), no gene assigned.
- D-galacturonate <-> D-tagaturonate in the intracellular. MNXR2850_i (EC 5.3.1.12), encoded by MetaCyc_GH8H_1421_MONOMER.
- (6S)-5,6,7,8-tetrahydrofolate + N-formylmethionyl-tRNA(fMet) <-> 10-formyltetrahydrofolate(2-) + L-methionyl-tRNA(fMet) in the intracellular. MNXR62026_i (EC 2.1.2.9), encoded by MetaCyc_GH8H_1059_MONOMER.
- a 3' half-tRNA molecule with a hydroxyl on its 5' end <-> a ligated tRNA in the intracellular. MNXR24190_i (EC 6.5.1.-), encoded by MetaCyc_GH8H_1677_MONOMER.
- H(+) + N-carbamoylglycine <-> hydantoin + H2O in the intracellular. MNXR10991_i (EC 3.5.2.2), encoded by MetaCyc_GH8H_1051_MONOMER.
- ADP + single-stranded DNA + phosphate <-> a supercoiled duplex DNA + ATP in the intracellular. MNXR63871_i, encoded by MetaCyc_GH8H_342_MONOMER or MetaCyc_GH8H_899_MONOMER or MetaCyc_GH8H_1243_MONOMER or MetaCyc_GH8H_1304_MONOMER or MetaCyc_GH8H_1633_MONOMER.
- dipeptide <-> a small peptide in the intracellular. MNXR49443_i, encoded by MetaCyc_GH8H_979_MONOMER.
- H(+) + alpha-D-galactose 1-phosphate(2-) + ADP <-> ATP + alpha-D-galactose in the intracellular. MNXR20373_i (EC 2.7.1.6), encoded by MetaCyc_GH8H_956_MONOMER.
- beta-D-galactose <-> alpha-D-galactose in the intracellular. MNXR8754_i (EC 5.1.3.3, 5.1.3.-), encoded by MetaCyc_GH8H_1668_MONOMER.
- S-methyl-5-thio-D-ribulose 1-phosphate(2-) <-> 1-methylthio-xylulose 5-phosphate: C6H11O7PS in the intracellular. RXN-14006, no gene assigned.
- H2O + N-substituted aminoacyl-tRNA <-> an N-substituted amino acid + polynucleotide in the intracellular. MNXR61873_i (EC 3.1.1.29), encoded by MetaCyc_GH8H_648_MONOMER.
- H2O + Asn-tRNA(Asn) <-> 2 H(+) + L-asparagine zwitterion + tRNA(Asn) in the intracellular. MNXR62606_i (EC 3.1.1.29), encoded by MetaCyc_GH8H_648_MONOMER.
- H2O + 7H-purine <-> 2 H(+) + 8-hydroxypurine in the intracellular. MNXR23438_i, no gene assigned.
- H2O + 8-hydroxypurine <-> 6,8-dihydroxypurine in the intracellular. MNXR23439_i, no gene assigned.
- H2O + hypoxanthine <-> 6,8-dihydroxypurine in the intracellular. MNXR23436_i, no gene assigned.
- H2O + 6,8-dihydroxypurine <-> 4 H(+) + urate in the intracellular. MNXR63612_i, no gene assigned.
- H2O + a (1→4)-β-D-xylan <-> xylotetraose in the intracellular. MNXR61727_i (EC 3.2.1.8), encoded by MetaCyc_GH8H_91_MONOMER or MetaCyc_GH8H_187_MONOMER or MetaCyc_GH8H_629_MONOMER.
- H2O + xylotetraose <-> beta-D-xylose in the intracellular. MNXR61705_i (EC 3.2.1.37), encoded by MetaCyc_GH8H_186_MONOMER.
- aldehydo-D-xylose <-> D-xylulose in the intracellular. MNXR32942_i (EC 5.3.1.5), encoded by MetaCyc_GH8H_614_MONOMER.
- H(+) + D-xylulose 5-phosphate(2-) + ADP <-> ATP + D-xylulose in the intracellular. MNXR5372_i (EC 2.7.1.17), encoded by MetaCyc_GH8H_578_MONOMER.
- D-glucopyranose <-> keto-D-fructose in the intracellular. MNXR61962_i (EC 5.3.1.5), encoded by MetaCyc_GH8H_614_MONOMER.
- cellodextrin <-> cellulose + H2O in the intracellular. MNXR49662_i (EC 3.2.1.4), encoded by MetaCyc_GH8H_184_MONOMER or MetaCyc_GH8H_189_MONOMER or MetaCyc_GH8H_229_MONOMER or MetaCyc_GH8H_236_MONOMER or MetaCyc_GH8H_422_MONOMER or MetaCyc_GH8H_477_MONOMER or MetaCyc_GH8H_621_MONOMER or MetaCyc_GH8H_874_MONOMER or MetaCyc_GH8H_1123_MONOMER or MetaCyc_GH8H_1599_MONOMER or MetaCyc_GH8H_1895_MONOMER or MetaCyc_GH8H_1897_MONOMER or MetaCyc_GH8H_1898_MONOMER or MetaCyc_GH8H_1903_MONOMER or MetaCyc_GH8H_1905_MONOMER or MetaCyc_GH8H_2069_MONOMER or MetaCyc_GH8H_2118_MONOMER or MetaCyc_GH8H_2136_MONOMER or MetaCyc_GH8H_2401_MONOMER or MetaCyc_GH8H_2417_MONOMER or MetaCyc_GH8H_2418_MONOMER or MetaCyc_GH8H_2428_MONOMER or MetaCyc_GH8H_2781_MONOMER or MetaCyc_GH8H_605_MONOMER.
- maltotetraose <-> cellulose + H2O in the intracellular. MNXR62578_i (EC 3.2.1.-), encoded by MetaCyc_GH8H_1905_MONOMER.
- H2O + a dietary all-trans-retinyl ester <-> oleate + all-trans-retinol in the intracellular. MNXR62631_i (EC 3.1.1.3), encoded by MetaCyc_GH8H_2200_MONOMER.
- single-stranded DNA <-> a short RNA Segment in the intracellular. MNXR63873_i (EC 2.7.7.-), encoded by MetaCyc_GH8H_723_MONOMER or MetaCyc_GH8H_756_MONOMER.
- H2O + nigerose <-> 2 alpha-D-glucose in the intracellular. MNXR14470_i (EC 3.2.1.-, 3.2.1.20, 3.2.1.3), encoded by MetaCyc_GH8H_184_MONOMER or MetaCyc_GH8H_189_MONOMER or MetaCyc_GH8H_229_MONOMER or MetaCyc_GH8H_236_MONOMER or MetaCyc_GH8H_422_MONOMER or MetaCyc_GH8H_477_MONOMER or MetaCyc_GH8H_621_MONOMER or MetaCyc_GH8H_874_MONOMER or MetaCyc_GH8H_1123_MONOMER or MetaCyc_GH8H_1599_MONOMER or MetaCyc_GH8H_1895_MONOMER or MetaCyc_GH8H_1897_MONOMER or MetaCyc_GH8H_1898_MONOMER or MetaCyc_GH8H_1903_MONOMER or MetaCyc_GH8H_1905_MONOMER or MetaCyc_GH8H_2069_MONOMER or MetaCyc_GH8H_2118_MONOMER or MetaCyc_GH8H_2136_MONOMER or MetaCyc_GH8H_2401_MONOMER or MetaCyc_GH8H_2417_MONOMER or MetaCyc_GH8H_2418_MONOMER or MetaCyc_GH8H_2428_MONOMER or MetaCyc_GH8H_2781_MONOMER.
- alpha-D-glucose <-> glycogen in the intracellular. MNXR61970_i (EC 2.4.1.18), encoded by MetaCyc_GH8H_569_MONOMER.
- alpha-maltotetraose + alpha-D-glucose 1-phosphate(2-) <-> glycogen + phosphate in the intracellular. MNXR37145_i (EC 2.4.1.1), encoded by MetaCyc_GH8H_2628_MONOMER or MetaCyc_GH8H_565_MONOMER.
- limit dextrin + alpha-D-glucose 1-phosphate(2-) <-> glycogen + phosphate in the intracellular. MNXR61973_i (EC 2.4.1.1), encoded by MetaCyc_GH8H_2628_MONOMER or MetaCyc_GH8H_565_MONOMER.
- phosphate + alpha-D-glucose <-> alpha-D-glucose 1-phosphate(2-) + alpha-D-glucose in the intracellular. MNXR63885_i (EC 2.4.1.1), encoded by MetaCyc_GH8H_2628_MONOMER or MetaCyc_GH8H_565_MONOMER.
- ADP + alpha-D-glucose <-> ADP-D-glucose + alpha-D-glucose in the intracellular. MNXR61972_i (EC 2.4.1.21), encoded by MetaCyc_GH8H_566_MONOMER.
- phosphate + α-kojibiose <-> beta-D-glucose 1-phosphate(2-) + alpha-D-glucose in the intracellular. MNXR36795_i (EC 2.4.1.230), encoded by MetaCyc_GH8H_405_MONOMER or MetaCyc_GH8H_410_MONOMER.
- beta-D-glucose 1-phosphate(2-) <-> alpha-D-glucose 1-phosphate(2-) in the intracellular. MNXR37313_i, no gene assigned.
- a long-linear glucan + phosphate <-> a long-linear glucan + alpha-D-glucose 1-phosphate(2-) in the intracellular. MNXR37629_i (EC 2.4.1.1), encoded by MetaCyc_GH8H_2628_MONOMER or MetaCyc_GH8H_565_MONOMER.
- a large-branched glucan + H2O <-> a long-linear glucan in the intracellular. MNXR22479_i (EC 3.2.1.41), encoded by MetaCyc_GH8H_455_MONOMER or MetaCyc_GH8H_620_MONOMER.
- linear maltodextrin + phosphate <-> linear maltodextrin + alpha-D-glucose 1-phosphate(2-) in the intracellular. 1,4-alpha-D-Glucan:orthophosphate alpha-D-glucosyltransferase (EC 2.4.1.1), encoded by MetaCyc_GH8H_2628_MONOMER or MetaCyc_GH8H_565_MONOMER.
- alpha-D-glucose 1-phosphate(2-) <-> a debranched limit dextrin + phosphate in the intracellular. MNXR37839_i (EC 2.4.1.1), encoded by MetaCyc_GH8H_2628_MONOMER or MetaCyc_GH8H_565_MONOMER.
- H2O + limit dextrin <-> alpha-maltotetraose + a debranched limit dextrin in the intracellular. MNXR63884_i (EC 3.2.1.33), encoded by MetaCyc_GH8H_455_MONOMER.
- beta-D-glucose + a debranched limit dextrin <-> a limit dextrin with short branches + H2O in the intracellular. MNXR19762_i (EC 3.2.1.33), no gene assigned.
- limit dextrin <-> a limit dextrin with short branches in the intracellular. MNXR63669_i (EC 2.4.1.25), no gene assigned.
- alpha-maltotriose + alpha-D-glucose 1-phosphate(2-) <-> alpha-maltotetraose + phosphate in the intracellular. MNXR39737_i (EC 2.4.1.1), encoded by MetaCyc_GH8H_2628_MONOMER or MetaCyc_GH8H_565_MONOMER.
- beta-D-glucose + alpha-maltotetraose <-> alpha-maltotriose + beta-maltose in the intracellular. MNXR39730_i (EC 2.4.1.25), no gene assigned.
- H2O + alpha-maltotriose <-> beta-maltose + alpha-D-glucose in the intracellular. MNXR39720_i (EC 3.2.1.20), encoded by MetaCyc_GH8H_2631_MONOMER.
- H2O + pullulans <-> alpha-maltotriose in the intracellular. MNXR59098_i (EC 3.2.1.135, 3.2.1.41, 3.2.1.54), encoded by MetaCyc_GH8H_455_MONOMER or MetaCyc_GH8H_620_MONOMER.
- a linear malto-oligosaccharide + phosphate <-> a linear malto-oligosaccharide + alpha-D-glucose 1-phosphate(2-) in the intracellular. MNXR37560_i (EC 2.4.1.1), encoded by MetaCyc_GH8H_2628_MONOMER or MetaCyc_GH8H_565_MONOMER.
- beta-D-glucose + alpha-D-glucose 1-phosphate(2-) <-> beta-cellobiose + phosphate in the intracellular. MNXR37050_i (EC 2.4.1.20), encoded by MetaCyc_GH8H_468_MONOMER.
- 2 beta-D-glucose <-> beta-cellobiose + H2O in the intracellular. cellobiose glucohydrolase (EC 3.2.1.108, 3.2.1.21, 3.2.1.74), encoded by MetaCyc_GH8H_466_MONOMER.
- H2O + cellodextrin <-> beta-cellobiose in the intracellular. MNXR36908_i (EC 3.2.1.176, 3.2.1.91), encoded by MetaCyc_GH8H_185_MONOMER or MetaCyc_GH8H_1891_MONOMER or MetaCyc_GH8H_1895_MONOMER.
- H2O + maltotetraose <-> 2 beta-cellobiose in the intracellular. MNXR62577_i (EC 3.2.1.-, 3.2.1.91), encoded by MetaCyc_GH8H_185_MONOMER or MetaCyc_GH8H_1891_MONOMER or MetaCyc_GH8H_1895_MONOMER.
- cellodextrin + phosphate <-> a 1,4-β-D-glucan + alpha-D-glucose 1-phosphate(2-) in the intracellular. MNXR37051_i (EC 2.4.1.49), encoded by MetaCyc_GH8H_1143_MONOMER.
- AMP + RNase II substrate with no poly-A tail <-> RNase II poly-A substrate mRNA in the intracellular. MNXR24324_i (EC 3.1.13.1), encoded by MetaCyc_GH8H_2151_MONOMER.
- H2O + a protein L-serine phosphate <-> a [protein]-L-serine + phosphate in the intracellular. MNXR24087_i (EC 3.1.3.-), encoded by MetaCyc_GH8H_1063_MONOMER or MetaCyc_GH8H_2749_MONOMER.
- an N-acyl-D-mannosamine <-> an N-acyl-D-glucosamine in the intracellular. MNXR20571_i (EC 5.1.3.8), encoded by MetaCyc_GH8H_2606_MONOMER.
- an insertion sequence element IS30 <-> an insertion sequence IS30 with integrated transposon in the intracellular. MNXR24206_i (EC 2.7.7.-), encoded by MetaCyc_GH8H_78_MONOMER or MetaCyc_GH8H_803_MONOMER or MetaCyc_GH8H_880_MONOMER or MetaCyc_GH8H_1966_MONOMER or MetaCyc_GH8H_2153_MONOMER or MetaCyc_GH8H_2554_MONOMER.
- H2O + neolinustatin <-> beta-D-glucose + lotaustralin in the intracellular. MNXR63104_i (EC 3.2.1.21), encoded by MetaCyc_GH8H_466_MONOMER.
- beta-D-glucose + a non glucosylated glucose acceptor <-> beta-D-glucoside + H2O in the intracellular. MNXR49061_i (EC 3.2.1.21), encoded by MetaCyc_GH8H_466_MONOMER.
- H2O + linustatin <-> beta-D-glucose + linamarin in the intracellular. MNXR63103_i (EC 3.2.1.21), encoded by MetaCyc_GH8H_466_MONOMER.
- H2O + cis-beta-D-glucosyl-2-hydroxycinnamate <-> beta-D-glucose + cis-2-coumarate in the intracellular. MNXR23025_i (EC 3.2.1.21), encoded by MetaCyc_GH8H_466_MONOMER.
- H2O + (R)-4-hydroxymandelonitrile beta-D-glucoside <-> beta-D-glucose + hydrogen cyanide + 4-hydroxybenzaldehyde in the intracellular. MNXR63102_i (EC 3.2.1.21), encoded by MetaCyc_GH8H_466_MONOMER.
- H2O + beta-D-glucosyl-(1<->1)-ceramide <-> N-acylsphingosine + beta-D-glucose in the intracellular. MNXR9813_i (EC 3.2.1.45, 3.2.1.62), encoded by MetaCyc_GH8H_99_MONOMER.
- H2O + 3'-ketolactose <-> beta-D-glucose + 3-keto-beta-D-galactose in the intracellular. 3-Ketolactose galactohydrolase (EC 3.2.1.23), encoded by MetaCyc_GH8H_1965_MONOMER.
- H2O + alpha-lactose <-> beta-D-glucose + beta-D-galactose in the intracellular. MNXR61892_i (EC 3.2.1.108, 3.2.1.23), encoded by MetaCyc_GH8H_1965_MONOMER.
- 2 H2O + XLLG xyloglucan oligosaccharide <-> 2 beta-D-galactose + XXXG xyloglucan oligosaccharide in the intracellular. MNXR22118_i (EC 3.2.1.23), encoded by MetaCyc_GH8H_1965_MONOMER.
- H2O + XLXG xyloglucan oligosaccharide <-> beta-D-galactose + XXXG xyloglucan oligosaccharide in the intracellular. MNXR22117_i (EC 3.2.1.23), encoded by MetaCyc_GH8H_1965_MONOMER.
- H2O + XXLG xyloglucan oligosaccharide <-> beta-D-galactose + XXXG xyloglucan oligosaccharide in the intracellular. MNXR22116_i (EC 3.2.1.23), encoded by MetaCyc_GH8H_1965_MONOMER.
- H2O + a beta-D-galactoside <-> beta-D-galactose + a non galactosylated galactose acceptor in the intracellular. MNXR61701_i (EC 3.2.1.23), encoded by MetaCyc_GH8H_1965_MONOMER.
- a DNA containing 6-O-methylguanine + peptidyl-cysteine <-> DNA (without 6-O-methylguanine) + a protein-S-methyl-L-cysteine in the intracellular. MNXR61487_i (EC 2.1.1.63), encoded by MetaCyc_GH8H_465_MONOMER or MetaCyc_GH8H_1231_MONOMER or MetaCyc_GH8H_2107_MONOMER.
- a prenyl-P-P-GlcNAc-ManNAc-P-Gro-(P-Gro)m-(Glc)n + UDP <-> a prenyl-P-P-GlcNAc-ManNAc-P-Gro-(P-Gro)n + UDP-D-glucose(2-) in the intracellular. MNXR64194_i (EC 2.4.1.52), no gene assigned.
- a prenyl-P-P-GlcNAc-ManNAc-P-Gro-(P-Gro)n + CDP-glycerol(2-) <-> a prenyl-P-P-GlcNAc-ManNAc-P-Gro-(P-Gro)n + CMP in the intracellular. MNXR24798_i (EC 2.7.8.12), no gene assigned.
- a glucosylated glycogenin + UDP <-> a glucosylated glycogenin + UDP-D-glucose(2-) in the intracellular. MNXR63367_i (EC 2.4.1.11), encoded by MetaCyc_GH8H_566_MONOMER.
- H(+) + 6-O-(1-glycerylphosphonato)-N-acetyl-beta-D-mannosaminyl-(1->4)-N-acetyl-beta-D-glucosaminyl undecaprenyl diphosphate + CMP <-> N-acetyl-beta-D-mannosaminyl-(1->4)-N-acetyl-D-glucosaminyl undecaprenyl diphosphate + CDP-glycerol(2-) in the intracellular. MNXR64193_i (EC 2.7.8.-), no gene assigned.
- H(+) + L-xylulose 5-phosphate(2-) + ADP <-> L(or D)-ribulose + ATP in the intracellular. MNXR62122_i (EC 2.7.1.16), encoded by MetaCyc_GH8H_2276_MONOMER.
- H(+) + guanosine 3',5'-bis(diphosphate) + AMP <-> ATP + GDP(2-) in the intracellular. MNXR55552_i (EC 2.7.6.5), encoded by MetaCyc_GH8H_1990_MONOMER.
- H2O + dGDP + an oxidized NrdH glutaredoxin-like protein <-> GDP(2-) + a reduced NrdH glutaredoxin-like protein in the intracellular. MNXR63988_i (EC 1.17.4.-), no gene assigned.
- H2O + dADP + an oxidized NrdH glutaredoxin-like protein <-> ADP + a reduced NrdH glutaredoxin-like protein in the intracellular. MNXR63987_i (EC 1.17.4.-), no gene assigned.
- CDP + an oxidized NrdH glutaredoxin-like protein <-> H2O + dCDP + a reduced NrdH glutaredoxin-like protein in the intracellular. MNXR62119_i (EC 1.17.4.-), no gene assigned.
- UDP + a reduced NrdH glutaredoxin-like protein <-> H2O + dUDP + an oxidized NrdH glutaredoxin-like protein in the intracellular. MNXR63986_i (EC 1.17.4.-), no gene assigned.
- (6R)-5,10-methenyltetrahydrofolate + ADP + phosphate <-> (6S)-5-formyltetrahydrofolate(2-) + ATP in the intracellular. MNXR2316_i (EC 6.3.3.2), encoded by MetaCyc_GH8H_1279_MONOMER.
- H2O + mannan <-> mannotetraose in the intracellular. MNXR61726_i (EC 3.2.1.78), encoded by MetaCyc_GH8H_1904_MONOMER.
- crotonoyl-CoA(4-) + a reduced electron-transfer flavoprotein <-> an oxidized electron-transfer flavoprotein + butanoyl-CoA in the intracellular. MNXR20180_i (EC 1.3.8.1), no gene assigned.
- acetoacetate + butanoyl-CoA <-> butyrate + acetoacetyl-CoA in the intracellular. MNXR61623_i (EC 2.8.3.9), no gene assigned.
- H(+) + butyrate + 1,2-dibutyrin <-> tributyrin + H2O in the intracellular. MNXR10776_i (EC 3.1.1.13, 3.1.1.2, 3.1.1.3), encoded by MetaCyc_GH8H_2200_MONOMER.
- H(+) + N-acetyl-D-glucosamine 6-phosphate + ADP <-> N-acetyl-beta-D-glucosamine + ATP in the intracellular. MNXR20567_i (EC 2.7.1.59), encoded by MetaCyc_GH8H_563_MONOMER.
- a tRNA pseudouridine38-40 <-> a tRNA uridine38-40 in the intracellular. MNXR48354_i (EC 5.4.99.12), encoded by MetaCyc_GH8H_1073_MONOMER or MetaCyc_GH8H_2243_MONOMER or MetaCyc_GH8H_1717_MONOMER.
- H(+) + ADP + L-ribulose 5-phosphate(2-) <-> ATP + L-ribulose in the intracellular. MNXR5448_i (EC 2.7.1.16), no gene assigned.
- a cis-Δ3-decenoyl-[acp] <-> a trans-Δ2-decenoyl-[acp] in the intracellular. MNXR20037_i (EC 5.3.3.14), no gene assigned.
- H2O + xyloglucan <-> a xyloglucan cellotetraose in the intracellular. MNXR49579_i (EC 3.2.1.-), encoded by MetaCyc_GH8H_1898_MONOMER.
- 2 H(+) + Polysaccharide + ferulate <-> feruloyl-polysaccharide + H2O in the intracellular. 4-hydroxy-3-methoxycinnamoyl-sugar hydrolase (EC 3.1.1.73), encoded by MetaCyc_GH8H_629_MONOMER.
- cleaved repressor LexA <-> repressor LexA in the intracellular. MNXR19906_i (EC 3.4.21.88), encoded by MetaCyc_GH8H_22_MONOMER or MetaCyc_GH8H_1515_MONOMER.
- (S)-4,5-dihydroxypentane-2,3-dione <-> (2S,4S)-2-methyl-2,4-dihydroxydihydrofuran-3-one in the intracellular. MNXR20792_i, no gene assigned.
- H2O + (2S,4S)-2-methyl-2,4-dihydroxydihydrofuran-3-one <-> (2S,4S)-2-methyl-2,3,3,4-tetrahydroxytetrahydrofuran in the intracellular. MNXR20794_i, no gene assigned.
- ATP + double-stranded DNA <-> a negatively supercoiled DNA + ADP + phosphate in the intracellular. MNXR61838_i (EC 5.99.1.3), encoded by MetaCyc_GH8H_6_MONOMER or MetaCyc_GH8H_8_MONOMER or MetaCyc_GH8H_1150_MONOMER.
- a negatively supercoiled DNA <-> a relaxed DNA in the intracellular. MNXR20040_i (EC 5.99.1.2), encoded by MetaCyc_GH8H_2224_MONOMER.
- (S)-4,5-dihydroxypentane-2,3-dione <-> (2R,4S)-2-methyl-2,4-dihydroxydihydrofuran-3-one in the intracellular. MNXR62124_i, no gene assigned.
- H2O + (2R,4S)-2-methyl-2,4-dihydroxydihydrofuran-3-one <-> (2R,4S)-2-methyltetrahydrofuran-2,3,3,4-tetrol in the intracellular. MNXR62125_i, no gene assigned.
- H(+) + Fe(2+) + hydrogen peroxide <-> Fe(3+) + H2O + hydroxyl in the intracellular. MNXR62621_i, no gene assigned.
- H(+) + 8-oxo-dGTP <-> dGTP(3-) + hydroxyl in the intracellular. MNXR62372_i, no gene assigned.
- H(+) + 8-oxo-GTP <-> GTP + hydroxyl in the intracellular. MNXR62371_i, no gene assigned.
- 2 Fe(2+) + 2 dioxygen <-> 2 Fe(3+) + 2 superoxide in the intracellular. MNXR22215_i, no gene assigned.
- 2 H(+) + superoxide + a reduced rubredoxin <-> hydrogen peroxide + an oxidized rubredoxin in the intracellular. rubredoxin:superoxide oxidoreductase (EC 1.15.1.2), encoded by MetaCyc_GH8H_1512_MONOMER.
- H2O + a protein-L-tyrosine phosphate <-> a [protein]-L-tyrosine + phosphate in the intracellular. MNXR20666_i (EC 3.1.3.48), encoded by MetaCyc_GH8H_1095_MONOMER or MetaCyc_GH8H_1971_MONOMER.
- DNA combined with exogenous DNA to form a recombinational junction <-> resolution of recombinational junction formation of two intact strands in the intracellular. MNXR19655_i (EC 3.1.22.4), encoded by MetaCyc_GH8H_1230_MONOMER or MetaCyc_GH8H_1133_MONOMER.
- H2O + a (1->5)-α-L-arabinan oligosaccharide <-> beta-L-arabinofuranose in the intracellular. MNXR61714_i (EC 3.2.1.55), encoded by MetaCyc_GH8H_1122_MONOMER.
- ethanol + phosphate <-> ethyl phosphate(2-) + H2O in the intracellular. MNXR23435_i (EC 3.1.3.1), encoded by MetaCyc_GH8H_2811_MONOMER.
- H(+) + 2-iminoacetate + hydrogen peroxide <-> glycine + dioxygen in the intracellular. MNXR22261_i (EC 1.4.3.19), encoded by MetaCyc_GH8H_947_MONOMER.
- GlcNAc-1,6-anhMurNAc-L-Ala-γ-D-Glu-DAP-D-Ala + H2O <-> N-acetyl-β-D-glucosamine(anhydrous)-N-acetylmuramate + L-alanyl-gamma-D-glutamyl-meso-diaminopimelate-D-alanine in the intracellular. MNXR24228_i (EC 3.5.1.28), encoded by MetaCyc_GH8H_1083_MONOMER.
- double-stranded DNA <-> a 5'-phosphooligonucleotide in the intracellular. MNXR63859_i (EC 3.1.11.5), encoded by MetaCyc_GH8H_2783_MONOMER.
- glycine + L-tyrosine zwitterion + L-aspartate(1-) + L-lysinium(1+) + L-threonine zwitterion + L-isoleucine zwitterion + L-leucine zwitterion + L-valine zwitterion + L-argininium(1+) + L-asparagine zwitterion + glutamate(1-) + L-glutamine zwitterion + L-proline + L-histidine zwitterion + L-alanine zwitterion + L-serine + L-cysteine zwitterion + L-methionine zwitterion + L-phenylalanine + L-tryptophan zwitterion + AMP + GMP(3-) + CMP + UMP(2-) + dAMP + dGMP(2-) + dCMP(2-) + dTMP + glycogen + ATP -> ADP + phosphate + biomass in the biomass. BIOMASS_REACTION, no gene assigned.
- a pectate + D-galacturonate <-> a pectate + H2O in the intracellular. MNXR14921_i (EC 3.2.1.67), encoded by MetaCyc_GH8H_2427_MONOMER.
- a pectate <-> a pectate + 4-(4-deoxy-alpha-D-gluc-4-enuronosyl)-D-galacturonate in the intracellular. MNXR15029_i (EC 4.2.2.9), encoded by MetaCyc_GH8H_1893_MONOMER.
- a pectate <-> a pectate + a pectate oligosaccharide with 4-(4-deoxy-α-D-galact-4-enuronosyl)-D-galacturonate end in the intracellular. MNXR20019_i (EC 4.2.2.2), encoded by MetaCyc_GH8H_1892_MONOMER.
- H2O + a phosphoprotein <-> protein polypeptide chain + phosphate in the intracellular. Phosphoprotein phosphohydrolase (EC 3.1.3.16), encoded by MetaCyc_GH8H_219_MONOMER.
- ATP + protein polypeptide chain <-> a phosphoprotein + ADP in the intracellular. ATP:protein phosphotransferase (EC 2.7.1.13, 2.7.11.1, 2.7.11.10, 2.7.11.11, 2.7.11.12, 2.7.11.13, 2.7.11.17, 2.7.11.21, 2.7.11.22, 2.7.11.24, 2.7.11.25, 2.7.11.30, 2.7.11.8, 2.7.11.9, 2.7.12.1, 2.7.12.2), encoded by MetaCyc_GH8H_366_MONOMER or MetaCyc_GH8H_2754_MONOMER or MetaCyc_GH8H_35_MONOMER or MetaCyc_GH8H_473_MONOMER or MetaCyc_GH8H_1711_MONOMER.